Toluene degradation - Ruegeria sp. YS9
KEGG pathway ruy00623
Organism: Ruegeria sp. YS9 (Prokaryotes > Bacteria > Alphaproteobacteria > Ruegeria)
Projected from a reference pathway through KEGG orthologs, so not all of it need apply to this organism.
Only part of this genome's gene assignments is listed here.
Class: Metabolism > Xenobiotics biodegradation and metabolism

## Reactions
3-Methyl-cis,cis-hexadienedioate => 4-Methylmuconolactone. 4-Methylmuconolactone <=> 3-Methyl-cis,cis-hexadienedioate (R05300, EC 5.5.1.1). Catalysed by muconate cycloisomerase: NOR97_17500.
3-Methyl-cis,cis-hexadienedioate <=> 3-Methylmuconolactone (R09229, EC 5.5.1.1). Catalysed by muconate cycloisomerase: NOR97_17500.
